One subsystem of KBase model GCF_000092985.1, a genome-scale metabolic model of Nocardiopsis dassonvillei subsp. dassonvillei DSM 43111: 5 reactions and 9 genes.
The model file names no subsystems; reactions are grouped by the subsystem or pathway that their identifiers have in BiGG, VMH, KEGG or MetaCyc, so a group may be only a fragment of its pathway.

1. 2-phenylacetamide amidohydrolase, EC 3.5.1.4
   H2O + H+ + 2-Phenylacetamide ⇌ NH3 + PACT  (cytosol)
   Genes: NDAS_RS18180

2. Phenylacetate:CoA ligase, EC 6.2.1.30
   ATP + CoA + PACT → PPi + AMP + 2 H+ + Phenylacetyl-CoA  (cytosol)
   Genes: NDAS_RS12300

3. (S)-3-hydroxyacyl-CoA:NAD+ oxidoreductase, EC 1.1.1.157, 1.1.1.35
   NAD + 4 H+ + (3S)-3-Hydroxyadipyl-CoA ⇌ NADH + 3-Oxoadipyl-CoA  (cytosol)
   Genes: NDAS_RS01785 and NDAS_RS06670 and NDAS_RS12285 and NDAS_RS13995

4. 4-hydroxy-2-oxopentanoate pyruvate-lyase (acetaldehyde-forming), EC 4.1.3.39
   Pyruvate + Acetaldehyde ⇌ 4-Hydroxy-2-oxovalerate  (cytosol)
   Genes: NDAS_RS11170

5. L-Phenylalanine:2-oxoglutarate aminotransferase, EC 2.6.1.1, 2.6.1.5, 2.6.1.57
   2-Oxoglutarate + L-Phenylalanine ⇌ L-Glutamate + Phenylpyruvate  (cytosol)
   Genes: NDAS_RS22920 or NDAS_RS15765

Subsystem: Phenylalanine metabolism